# Cardiolipin Biosynthesis CL(14:1(9Z)/16:1(11Z)/20:0/20:1(13Z)) (PW011165)

Organism: Saccharomyces cerevisiae S288C
Source: YMDB

## Proteins
Probable 1-acyl-sn-glycerol-3-phosphate acyltransferase (SLC1, YDL052C, P33333); Glycerol-3-phosphate O-acyltransferase 1 (GPT1, YBL011W, P32784); Glycerol-3-phosphate O-acyltransferase 2 (GPT2, YKR067W, P36148); Lysophospholipid acyltransferase (ALE1, YOR175C, Q08548); CDP-diacylglycerol--glycerol-3-phosphate 3-phosphatidyltransferase (PGS1, YCL004W, P25578); Phosphatidate cytidylyltransferase (CDS1, YBR029C, P38221); Cardiolipin synthase (CRD1, YDL142C, Q07560); Lipase 5 (TGL5, YOR081C, Q12043); Lipase 4 (TGL4, YKR089C, P36165); Phosphatidylglycerophosphatase GEP4, mitochondrial (GEP4, YHR100C, P38812); Taz1p (N1NWI7); Cld1p (N1P9W4); Mitochondrial distribution and morphology protein 35 (MDM35, YKL053C-A, O60200); Mitochondrial distribution and morphology protein 10 (MDM10, YAL010C, P18409); Maintenance of mitochondrial morphology protein 1 (MMM1, YLL006W, P41800); Mitochondrial distribution and morphology protein 34 (MDM34, YGL219C, P53083); Phosphatidate cytidylyltransferase, mitochondrial (TAM41, YGR046W, P53230); Protein UPS1, mitochondrial (UPS1, YLR193C, Q05776); Lysophosphatidic acid:oleoyl-CoA acyltransferase 1 (LOA1, YPR139C, Q06508); Mitochondrial distribution and morphology protein 12 (MDM12, YOL009C, Q92328)

## Metabolites
Coenzyme A; Glycerol 3-phosphate; Pyrophosphate; LPA(16:0/0:0); Cytidine triphosphate; Palmityl-CoA; Dihydroxyacetone phosphate; Cytidine monophosphate; NADPH; NADP; hexadec-2-enoyl-CoA; palmitoyl-CoA; hydron; water; phosphate; PA(16:0/16:1(9Z)); CL(14:1(9Z)/16:1(11Z)/20:0/20:1(13Z)); 1-MLCL(0:0/16:0/16:0/16:0); 2-MLCL(16:0/16:0/16:0/0:0); CDP-DG(14:1(9Z)/16:1(11Z)); CDP-DG(20:0/20:1(13Z)); PA(14:1(9Z)/16:1(11Z)); PGP(14:1(9Z)/16:1(11Z)); PG(14:1(9Z)/16:1(11Z)); Glycerone phosphate

## Reactions of these enzymes among the pathway's metabolites
1. PA(14:1(9Z)/16:1(11Z)) + Hydrogen Ion + Cytidine triphosphate => Pyrophosphate + CDP-DG(14:1(9Z)/16:1(11Z)); enzyme: Phosphatidate cytidylyltransferase (CDS1), Phosphatidate cytidylyltransferase, mitochondrial (TAM41)
2. CDP-DG(14:1(9Z)/16:1(11Z)) + Glycerol 3-phosphate => PGP(14:1(9Z)/16:1(11Z)) + Hydrogen Ion + Cytidine monophosphate; enzyme: CDP-diacylglycerol--glycerol-3-phosphate 3-phosphatidyltransferase (PGS1)
3. PGP(14:1(9Z)/16:1(11Z)) + Water => Phosphate + PG(14:1(9Z)/16:1(11Z)); enzyme: Phosphatidylglycerophosphatase GEP4, mitochondrial (GEP4)
4. PG(14:1(9Z)/16:1(11Z)) + CDP-DG(20:0/20:1(13Z)) => Cytidine monophosphate + Hydrogen Ion + CL(14:1(9Z)/16:1(11Z)/20:0/20:1(13Z)); enzyme: Cardiolipin synthase (CRD1)
5. CL(14:1(9Z)/16:1(11Z)/20:0/20:1(13Z)) => 1-MLCL(0:0/16:0/16:0/16:0); enzyme: Cld1p (N1P9W4)
6. 2-MLCL(16:0/16:0/16:0/0:0) => CL(14:1(9Z)/16:1(11Z)/20:0/20:1(13Z)); enzyme: Taz1p (N1NWI7)